One subsystem of Staphylococcus_warneri (RamanLab/Metabolic-Modelling-of-the-ISS-Microbiome), a genome-scale metabolic model of Staphylococcus warneri: 11 reactions and 9 genes.
The model file names no subsystems; reactions are grouped by the subsystem or pathway that their identifiers have in BiGG, VMH, KEGG or MetaCyc, so a group may be only a fragment of its pathway.

1. (S)-malate:NAD+ oxidoreductase, EC 1.1.1.299, 1.1.1.37
   NAD + L-Malate <-> NADH + Oxaloacetate + H+  (cytosol)
   Genes: mdh

2. acetyl-CoA:oxaloacetate C-acetyltransferase (thioester-hydrolysing), EC 2.3.3.16, 4.1.3.7, 2.3.3.1, 2.3.3.3
   H2O + Acetyl-CoA + Oxaloacetate -> CoA + H+ + Citrate  (cytosol)
   Genes: D3P10_RS05645

3. citrate hydro-lyase (cis-aconitate-forming), EC 4.2.1.4, 4.2.1.3
   Citrate <-> H2O + cis-Aconitate  (cytosol)
   Genes: acnA

4. isocitrate hydro-lyase (cis-aconitate-forming), EC 4.2.1.3
   Isocitrate <-> H2O + cis-Aconitate  (cytosol)
   Genes: acnA

5. Succinate:CoA ligase (ADP-forming), EC 6.2.1.5
   ATP + CoA + Succinate <-> ADP + Phosphate + Succinyl-CoA  (cytosol)
   Genes: sucC and sucD

6. succinyl-CoA:enzyme N6-(dihydrolipoyl)lysine S-succinyltransferase, EC 2.3.1.61
   Succinyl-CoA + Dihydrolipoamide <-> CoA + S-Succinyldihydrolipoamide  (cytosol)
   Genes: sucB

7. 3-Carboxy-1-hydroxypropyl-ThPP:lipoamde, EC 1.2.4.2
   Lipoamide + 3-Carboxy-1-hydroxypropyl-ThPP <-> TPP + S-Succinyldihydrolipoamide  (cytosol)
   Genes: D3P10_RS06900

8. 2-Oxoglutarate:Thiamin diphosphate 2-oxidoreductase(decarboxylating, EC 1.2.4.2
   2-Oxoglutarate + TPP + H+ -> CO2 + 3-Carboxy-1-hydroxypropyl-ThPP  (cytosol)
   Genes: D3P10_RS06900

9. (S)-malate hydro-lyase (fumarate-forming), EC 4.2.1.2
   L-Malate <-> H2O + Fumarate  (cytosol)
   Genes: fumC

10. Isocitrate:NADP+ oxidoreductase (decarboxylating), EC 1.1.1.42
   NADP + Isocitrate <-> NADPH + H+ + Oxalosuccinate  (cytosol)
   Genes: icd

11. oxalosuccinate carboxy-lyase (2-oxoglutarate-forming), EC 1.1.1.42, 4.1.1.-
   H+ + Oxalosuccinate -> CO2 + 2-Oxoglutarate  (cytosol)
   Genes: icd

Genes: icd, D3P10_RS06900, sucB, mdh, sucC, sucD, fumC, acnA, D3P10_RS05645

Subsystem: Citrate cycle (TCA cycle)